One subsystem of SRR9219909.asm1 (Gibbons-Lab/2021_microbiome_course_data), a genome-scale metabolic model of an organism or community that the file does not name: 8 reactions and 3 genes.
The model file names no subsystems; reactions are grouped by the subsystem or pathway that their identifiers have in BiGG, VMH, KEGG or MetaCyc, so a group may be only a fragment of its pathway.

1. HMEDS
   2-C-methyl-D-erythritol 2,4-cyclodiphosphate + 2 Reduced ferredoxin -> 2 Oxidized ferredoxin + H2O + Hmbpp c  (cytosol)
   Genes: k141_139_195

2. HMEDR
   2 H+ + Hmbpp c + NADH -> H2O + Isopentenyl diphosphate + NAD+  (cytosol)
   Genes: k141_139_108

3. DCPDPS
   Farnesyl diphosphate + 7 Isopentenyl diphosphate -> (E,E,E,E,E,E,E,Z,Z) Decaprenyl diphosphate + 7 Diphosphate  (cytosol)

4. UDPDPS2
   (E,E,E,E,E,E,E,Z,Z) Decaprenyl diphosphate + Isopentenyl diphosphate + H+ -> Diphosphate + Undecaprenyl diphosphate  (cytosol)
   Genes: k141_139_192

5. Decaprenyl synthase, EC 2.5.1.91
   Farnesyl diphosphate + 7 Isopentenyl diphosphate -> All trans Decaprenyl diphosphate + 7 Diphosphate  (cytosol)
   Genes: k141_139_192

6. Undecaprenyl-diphosphate synthase
   All trans Decaprenyl diphosphate + Isopentenyl diphosphate + H+ -> Diphosphate + Undecaprenyl diphosphate  (cytosol)
   Genes: k141_139_192

7. IPDPUDCT
   Geranylgeranyl diphosphate + 7 Isopentenyl diphosphate + H+ -> 7 Diphosphate + Undecaprenyl diphosphate  (cytosol)
   Genes: k141_139_192

8. 2C-methyl-D-erythritol 2,4 cyclodiphosphate dehydratase
   2-C-methyl-D-erythritol 2,4-cyclodiphosphate + H+ -> 1-hydroxy-2-methyl-2-(E)-butenyl 4-diphosphate + H2O  (cytosol)
   Genes: k141_139_195

Subsystem: Polyprenyl Metabolism